# Glyoxylate and dicarboxylate metabolism - Halobacterium salinarum NRC-34001
KEGG pathway hanr00630
Organism: Halobacterium salinarum NRC-34001 (Prokaryotes > Archaea > Methanobacteriota > Halobacterium)
Projected from a reference pathway through KEGG orthologs, so not all of it need apply to this organism.
Class: Metabolism > Carbohydrate metabolism

## Propanoyl-CoA metabolism, propanoyl-CoA => succinyl-CoA (module M00741, complete in this genome)
(1) Propanoyl-CoA => (S)-Methylmalonyl-CoA. ATP + Propanoyl-CoA + HCO3- <=> ADP + Orthophosphate + (S)-Methylmalonyl-CoA (R01859, EC 6.4.1.3). Catalysed by acetyl-CoA/propionyl-CoA/long-chain acyl-CoA carboxylase, biotin carboxylase, biotin carboxyl carrier protein: LJ422_06220; acetyl-CoA/propionyl-CoA carboxylase carboxyl transferase subunit: LJ422_06210; acetyl-CoA/propionyl-CoA carboxylase, PccX subunit: LJ422_06215.
(2) (S)-Methylmalonyl-CoA => (R)-Methylmalonyl-CoA. (R)-Methylmalonyl-CoA <=> (S)-Methylmalonyl-CoA (R02765, EC 5.1.99.1). Catalysed by methylmalonyl-CoA/ethylmalonyl-CoA epimerase: mce (LJ422_02005).
(3) (R)-Methylmalonyl-CoA <=> Succinyl-CoA (R00833, EC 5.4.99.2). Catalysed by methylmalonyl-CoA mutase, N-terminal domain: LJ422_02015, LJ422_02730; methylmalonyl-CoA mutase, C-terminal domain: LJ422_02805.

## Further reactions
* Acetyl-CoA => Acetoacetyl-CoA. 2 Acetyl-CoA <=> CoA + Acetoacetyl-CoA (R00238, EC 2.3.1.9). Catalysed by acetyl-CoA C-acetyltransferase: LJ422_02825, LJ422_03785.
* (2S)-Ethylmalonyl-CoA <=> (2R)-Ethylmalonyl-CoA (R09979, EC 5.1.99.1). Catalysed by methylmalonyl-CoA/ethylmalonyl-CoA epimerase: mce.
* 2-Phosphoglycolate => Glycolate. 2-Phosphoglycolate + H2O <=> Glycolate + Orthophosphate (R01334, EC 3.1.3.18). Catalysed by phosphoglycolate phosphatase: LJ422_06025, LJ422_07140; phosphoglycolate phosphatase: LJ422_02970.
* Glycine => L-Serine. 5,10-Methylenetetrahydrofolate + Glycine + H2O <=> Tetrahydrofolate + L-Serine (R00945, EC 2.1.2.1). Catalysed by glycine hydroxymethyltransferase: LJ422_05770.
* Glycine => Ammonia. Glycine + Tetrahydrofolate + NAD+ <=> 5,10-Methylenetetrahydrofolate + Ammonia + CO2 + NADH + H+ (R01221, EC 1.4.1.27). Catalysed by glycine cleavage system P protein (glycine dehydrogenase) subunit 1: gcvPA (LJ422_06480); glycine cleavage system P protein (glycine dehydrogenase) subunit 2: gcvPB (LJ422_06475); dihydrolipoyl dehydrogenase: lpdA (LJ422_08960); glycine cleavage system T protein (aminomethyltransferase): gcvT (LJ422_06490), LJ422_10680; glycine cleavage system H protein: gcvH (LJ422_06485).
* Acetyl-CoA + Oxaloacetate <=> Citrate. Citrate + CoA <=> Acetyl-CoA + H2O + Oxaloacetate (R00351, EC 2.3.3.5). Catalysed by 2-methylcitrate synthase: LJ422_08450.
* (S)-Malate <=> Oxaloacetate. (S)-Malate + NAD+ <=> Oxaloacetate + NADH + H+ (R00342, EC 1.1.1.37). Catalysed by malate dehydrogenase: LJ422_09570.
* L-Glutamate => L-threo-3-Methylaspartate. L-threo-3-Methylaspartate <=> L-Glutamate (R00262, EC 5.4.99.1). Catalysed by methylaspartate mutase sigma subunit: mamA (LJ422_09230); methylaspartate mutase epsilon subunit: LJ422_09235.
* L-threo-3-Methylaspartate => Mesaconate. L-threo-3-Methylaspartate <=> Mesaconate + Ammonia (R03696, EC 4.3.1.2). Catalysed by methylaspartate ammonia-lyase: LJ422_09240.
* D-Ribulose 1,5-bisphosphate => D-Ribulose 1-phosphate. D-Ribulose 1,5-bisphosphate + H2O <=> D-Ribulose 1-phosphate + Orthophosphate (R13090, EC 3.1.3.109). Catalysed by ribulose-1,5-bisphosphate 5-phosphatase: LJ422_04920.
* D-Ribulose 1-phosphate <=> Glycerone phosphate + Glycolaldehyde (R12696, EC 4.1.2.-). Catalysed by ribulose 1-phosphate aldolase: LJ422_04915.
* L-Glutamate => L-Glutamine. ATP + L-Glutamate + Ammonia <=> ADP + Orthophosphate + L-Glutamine (R00253, EC 6.3.1.2). Catalysed by glutamine synthetase: glnA (LJ422_08405).
* Acetate => Acetyl-CoA. ATP + Acetate + CoA <=> AMP + Diphosphate + Acetyl-CoA (R00235, EC 6.2.1.1). Catalysed by acetyl-CoA synthetase: LJ422_02030, acs (LJ422_04080).
* N-Formylderivatives => Formate. 10-Formyltetrahydrofolate + H2O <=> Formate + Tetrahydrofolate (R00944, EC 3.5.1.10). Catalysed by formyltetrahydrofolate deformylase: LJ422_07840.
* Ethylene glycol <=> Glycolaldehyde. Ethylene glycol + NAD+ <=> Glycolaldehyde + NADH + H+ (R01781, EC 1.1.1.-). Catalysed by glycolaldehyde reductase: LJ422_11160.

## Modules complete in this genome
* Propanoyl-CoA metabolism, propanoyl-CoA => succinyl-CoA (M00741)
* Glycine cleavage system (M00621)
* Pentose bisphosphate pathway (nucleoside degradation), archaea, nucleoside/NMP => 3-PGA/glycerone phosphate (M00968)
